Exchange and demand reactions in Klebsiella pneumoniae subsp pneumoniae HS11286
Subsystem of EMBL GEMs Klebsiella pneumoniae subsp pneumoniae HS11286, a genome-scale metabolic model of Klebsiella pneumoniae subsp pneumoniae HS11286. It holds 317 reactions.

Boundary reactions, extracellular space, both ways: D-Glucose; H2O; 1,4-alpha-D-glucan; 2',3'-Cyclic AMP; 2',3'-Cyclic CMP; 2',3'-Cyclic GMP; 2',3'-Cyclic UMP; 2,3-diaminopropionate; Meso-2,6-Diaminoheptanedioate; H+; 2 Hydroxymethyl phenol; 2-Phosphoglycolate; D-Glycerate 2-phosphate; 3,4-Dihydroxyphenylacetaldehyde; L-Leucine; 3'-AMP; 3'-cmp; 3'-GMP; 3 Hydroxyphenylacetic acid; L-alanine-D-glutamate-meso-2,6-diaminoheptanedioate; 3-Phospho-D-glycerate; 3'-UMP; 4-Hydroxybenzaldehyde; 4-Hydroxybenzoate; 4-Hydroxyphenylacetaldehyde; L-Alanine; 4-Hydroxy-L-threonine; Chloride; L-alanine-D-glutamate-meso-2,6-diaminoheptanedioate-D-alanine; 5-Dehydro-D-gluconate; L-Arabinose; 4-Aminobutanoate; Acetoacetate; Acetaldehyde; N-Acetyl-D-galactosamine 1-phosphate; N-Acetyl-D-galactosamine; N-Acetyl-D-glucosamine 1-phosphate; N-Acetyl-D-glucosamine; Acetate; Choline; N-Acetyl-D-mannosamine; N-Acetylmuramate; 4-Amino-4-deoxy-L-arabinose modified core oligosaccharide lipid A; Phosphate; O-Acetyl-L-serine; Adenosine; Inosine; Ammonium; Adenine; Agmatine; 2-Oxoglutarate; L-Malate; D-Alanyl-D-alanine; L-Asparagine; L-Cysteine; D-Alanine; L-Glutamine; Glycine; L-Serine; L-Threonine; L-Arginine; Allantoin; AMP; Cys-Gly; Maltose; Maltotriose; N-Acetyl-D-glucosamine(anhydrous)N-Acetylmuramic acid; D Arabinose; Fe3+; Arbutin; L-Lysine; Ornithine; L-Ascorbate; L-Aspartate; L-Phenylalanine; Arsenite; Arsenate; Potassium; L-Proline; Beta-Alanine; Cellobiose; Methanol; Alpha Methyl D glucoside; Beta Methylglucoside; Butanesulfonate; Butyrate (n-C4:0); Benzoate; Calcium; 1,5-Diaminopentane; N,N'-diacetylchitobiose; Citrate; Magnesium; Mn2+; Co2+; Zinc; Succinate; Formate; Cold adapted KDO(2)-lipid (A); Oxalate; CMP; CO2; Core oligosaccharide lipid A; Core oligosaccharide lipid A diphosphate; L-Carnitine; Cytosine; Cu2+; Cu+; Hydrogen cyanide; Cyanate; O2; D-Cysteine; L-Glutamate; Cytidine; Diacetyl; Deoxyadenosine; Deoxyinosine; DAMP; Decanoate (n-C10:0); DCMP; Deoxycytidine; Dodecanoate (n-C12:0); 2-Dehydro-3-deoxy-D-gluconate; DGMP; Deoxyguanosine; Dihydroxyacetone; DIMP; D-Lactate; Dimethyl sulfide; Dimethyl sulfoxide; Dopamine; Deoxyribose; D-Serine; DTMP; DUMP; Deoxyuridine; 1-deoxy-D-xylulose; (enterobacterial common antigen)x4 core oligosaccharide lipid A; Phosphoethanolamine KDO(2)-lipid (A); D-Galacturonate; Hexadecanoate (n-C16:0); Hexadecenoate (n-C16:1); Octadecanoate (n-C18:0); Octadecenoate (n-C18:1); Tetradecanoate (n-C14:0); Ethanolamine; Ethanesulfonate; Ethanol; H2; D-Fructose 6-phosphate; Formaldehyde.

Boundary reactions, extracellular space, both ways: Fe2+; Ferric 2,3-dihydroxybenzoylserine; Enterochelin; Fe-enterobactin; Ferroxamine; Ferroxamine minus Fe(3); D-Fructose; Fructoselysine; D-Fructuronate; L-Fucose; Fumarate; D-Glucose 1-phosphate; Sn-Glycero-3-phosphocholine; Sn-Glycero-3-phosphoethanolamine; Glycerophosphoglycerol; Sn-Glycero-3-phospho-1-inositol; Glycerophosphoserine; D-Glucose 6-phosphate; Alpha-D-Galactose 1-phosphate; D-Galactose; Beta D-Galactose; L-Galactonate; D-Galactonate; D-Galactarate; Galactitol; D-Glucosamine 6-phosphate; D-Glucosamine; GDP; Reduced glutathione; D-Gluconate; D-Glucarate; D-Glucuronate 1-phosphate; D-Glucuronate; Glycerol 3-phosphate; D-Glyceraldehyde; Glycine betaine; Glycerol 2-phosphate; (R)-Glycerate; Glycolate; Glycerol; GMP; Guanosine; Hydrogen peroxide; GTP; Guanine; Hydrogen sulfide; 3-hydroxycinnamic acid; Hexanesulfonate; L-Histidine; L-Homoserine; 4-Hydroxyphenylacetate; 3-(3-hydroxy-phenyl)propionate; Hydroquinone; Hypoxanthine; Hexanoate (n-C6:0); Taurine; Isocitrate; L-Idonate; L-Isoleucine; IMP; Indole; Myo-Inositol; Isethionic acid; KDO(2)-lipid IV(A); Lactose; L-alanine-D-glutamate; L-alanine-L-glutamate; KDO(2)-lipid (A); Hepta-acylated core oligosaccharide lipid A (E. coli); Hepta-acylated KDO(2)-lipid (A); L-Lactate; L-Lyxose; D-Malate; Maltohexaose; Maltopentaose; Maltotetraose; D-Mannose 6-phosphate; D-Mannose; 2(alpha-D-Mannosyl)-D-glycerate; Melibiose; L-Methionine; L-Methionine Sulfoxide; L-methionine-R-sulfoxide; S-Methyl-L-methionine; D-Mannitol; Molybdate; Methanesulfonate; Nitrous oxide; Nicotinate; NMN; Nitrite; UMP; N Ribosylnicotinamide C11H15N2O5; Nitrate; Nitric oxide; Uridine; Oxaloacetate; Octanoate (n-C8:0); Orotate; Phenylacetaldehyde; Phenylacetic acid; Phenethylamine; (R)-Pantothenate; Propanal; Propionate (n-C3:0); Phenylpropanoate; Phosphonate; L-Prolinylglycine; O-Phospho-L-serine; Putrescine; Pyruvate; UDPglucose; Sulfate; L-Tryptophan; L-Tyrosine; L-Valine; Alpha-D-Ribose 5-phosphate; Raffinose; Ribitol; Spermidine; Thiocyanate; UDPgalactose; Urea; D-Ribose; L-Rhamnose; Salmochelin-S4-Fe-III; Salmochelin-S4; Salicin; D-Sorbitol; Shikimate; Sulfite; Sulfur; Sucrose; Sulfoacetate; D-tartrate; L-tartrate; Tetrathionate; Thiamin; Thymidine; Thymine; L-Threonine O-3-phosphate; Trimethylamine; Trimethylamine N-oxide; Toluene; Trehalose; Thiosulfate; Tetradecenoate (n-C14:1); Tyramine; Phosphotyrosine; UDP-N-acetyl-D-glucosamine.

Boundary reactions, extracellular space, both ways: UDP-N-acetyl-D-galactosamine; UDP-D-glucuronate; Uracil; Vanillin; Xanthine; Xanthosine 5'-phosphate; Xanthosine; D-Xylose; L-Xylulose.

Boundary reactions, cytosol, leaves the system: 2-Octaprenyl-6-hydroxyphenol; 4-Hydroxy-benzyl alcohol; 5'-deoxyribose; Bis-molybdopterin guanine dinucleotide; Heme O; 4-hydroxy-5-methyl-3(2H)-furanone; Lipoate (protein bound); Siroheme.